wax esters biosynthesis II in an organism or community that the file does not name
Subsystem of Rectum.out.p_ctg.gfa.seq.fa.len.linear.fa.bin.1402 (ParkinsonLab/ChickenGIT_modeling), a genome-scale metabolic model of an organism or community that the file does not name. It holds 33 reactions.

1. Butanoate:CoA ligase (AMP-forming), EC 6.2.1.3
   ATP + CoA + Butyrate → PPi + H+ + AMP + Butyryl-CoA  (cytosol)

2. Palmitate:CoA ligase (AMP-forming), EC 6.2.1.3
   ATP + CoA + Palmitate → PPi + H+ + AMP + Palmitoyl-CoA  (cytosol)

3. FACOAL140(ISO), EC 6.2.1.3
   ATP + CoA + fa1 → PPi + AMP + fa1coa  (cytosol)

4. FACOAL150(anteiso), EC 6.2.1.3
   ATP + CoA + fa4 → PPi + AMP + fa4coa  (cytosol)

5. FACOAL150(ISO), EC 6.2.1.3
   ATP + CoA + fa3 → PPi + AMP + fa3coa  (cytosol)

6. FACOAL160(ISO), EC 6.2.1.3
   ATP + CoA + fa6 → PPi + AMP + fa6coa  (cytosol)

7. FACOAL170(anteiso), EC 6.2.1.3
   ATP + CoA + fa12 → PPi + AMP + fa12coa  (cytosol)

8. FACOAL170(ISO), EC 6.2.1.3
   ATP + CoA + fa11 → PPi + AMP + fa11coa  (cytosol)

9. acyl-coenzyme A ligase, EC 6.2.1.3
   ATP + CoA + Myristic acid → PPi + H+ + AMP + Myristoyl-CoA  (cytosol)

10. fatty-acid-CoA ligase (decanoate transport via vectoral Co-A coupling), EC 6.2.1.3
   ATP [cytosol] + CoA [cytosol] + H+ [extracellular space] + Decanoate [extracellular space] → PPi [cytosol] + 2 H+ [cytosol] + AMP [cytosol] + Decanoyl-CoA [cytosol]

11. fatty-acid-CoA ligase (dodecanoate transport via vectoral Co-A coupling), EC 6.2.1.3
   ATP [cytosol] + CoA [cytosol] + H+ [extracellular space] + ddca [extracellular space] → PPi [cytosol] + 2 H+ [cytosol] + AMP [cytosol] + Lauroyl-CoA [cytosol]

12. fatty-acid-CoA ligase (tetradecanoate transport via vectoral Co-A coupling), EC 6.2.1.3
   ATP [cytosol] + CoA [cytosol] + H+ [extracellular space] + Myristic acid [extracellular space] → PPi [cytosol] + 2 H+ [cytosol] + AMP [cytosol] + Myristoyl-CoA [cytosol]

13. fatty-acid-CoA ligase (tetradecenoate transport via vectoral Co-A coupling), EC 6.2.1.3
   ATP [cytosol] + CoA [cytosol] + H+ [extracellular space] + tetradecenoate [extracellular space] → PPi [cytosol] + H+ [cytosol] + AMP [cytosol] + Tetradecenoyl-CoA [cytosol]

14. fatty-acid-CoA ligase (hexadecanoate transport via vectoral Co-A coupling), EC 6.2.1.3
   ATP [cytosol] + CoA [cytosol] + H+ [extracellular space] + Palmitate [extracellular space] → PPi [cytosol] + 2 H+ [cytosol] + AMP [cytosol] + Palmitoyl-CoA [cytosol]

15. fatty-acid-CoA ligase (hexadecenoate transport via vectoral Co-A coupling), EC 6.2.1.3
   ATP [cytosol] + CoA [cytosol] + H+ [extracellular space] + hexadecenoate [extracellular space] → PPi [cytosol] + H+ [cytosol] + AMP [cytosol] + Hexadecenoyl-CoA [cytosol]

16. fatty-acid-CoA ligase (octadecanoate transport via vectoral Co-A coupling), EC 6.2.1.3
   ATP [cytosol] + CoA [cytosol] + H+ [extracellular space] + ocdca [extracellular space] → PPi [cytosol] + 2 H+ [cytosol] + AMP [cytosol] + strcoa [cytosol]

17. fatty-acid-CoA ligase (octadecenoate transport via vectoral Co-A coupling), EC 6.2.1.3
   ATP [cytosol] + CoA [cytosol] + H+ [extracellular space] + octadecenoate [extracellular space] → PPi [cytosol] + H+ [cytosol] + AMP [cytosol] + Octadecenoyl-CoA [cytosol]

18. fatty-acid-CoA ligase (hexanoate transport via vectoral Co-A coupling), EC 6.2.1.3
   ATP [cytosol] + CoA [cytosol] + H+ [extracellular space] + Hexanoate [extracellular space] → PPi [cytosol] + 2 H+ [cytosol] + AMP [cytosol] + Hexanoyl-CoA [cytosol]

19. fatty-acid-CoA ligase (octanoate transport via vectoral Co-A coupling), EC 6.2.1.3
   ATP [cytosol] + CoA [cytosol] + H+ [extracellular space] + octanoate [extracellular space] → PPi [cytosol] + 2 H+ [cytosol] + AMP [cytosol] + Octanoyl-CoA [cytosol]

20. octanoyl-CoA ligase, EC 6.2.1.3
   ATP + CoA + octanoate → PPi + H+ + AMP + Octanoyl-CoA  (cytosol)

21. fatty-acid--CoA ligase (octadecynoate), EC 6.2.1.3
   ATP + CoA + octadecynoate → PPi + AMP + Octadecynoyl-CoA  (cytosol)

22. acyl-coenzyme A ligase, EC 6.2.1.3
   ATP + CoA + ocdca → PPi + H+ + AMP + strcoa  (cytosol)

23. acyl-coenzyme A ligase, EC 6.2.1.3
   ATP + CoA + ddca → PPi + H+ + AMP + Lauroyl-CoA  (cytosol)

24. fatty-acid--CoA ligase (decanoate), peroxisomal, EC 6.2.1.3
   ATP + CoA + Decanoate → PPi + H+ + AMP + Decanoyl-CoA  (cytosol)

25. fatty-acid--CoA ligase (Iso-C16:1), EC 6.2.1.3
   ATP + CoA + Fatty acid (Iso-C16:1) ⇌ PPi + H+ + AMP + Iso-C16:1 CoA  (cytosol)

26. fatty-acid--CoA ligase (anteiso-C17:1), EC 6.2.1.3
   ATP + CoA + Fatty acid (Anteiso-C17:1) ⇌ PPi + H+ + AMP + Anteiso-C17:1 CoA  (cytosol)

27. fatty-acid--CoA ligase (Iso-C17:1), EC 6.2.1.3
   ATP + CoA + Fatty acid (Iso-C17:1) ⇌ PPi + H+ + AMP + Iso-C17:1 CoA  (cytosol)

28. fatty-acid--CoA ligase (Iso-C14:0), EC 6.2.1.3
   ATP + CoA + fa1 → PPi + AMP + Iso-C14:0 CoA  (cytosol)

29. fatty-acid--CoA ligase (anteiso-C15:0), EC 6.2.1.3
   ATP + CoA + fa4 → PPi + AMP + Anteiso-C15:0 CoA  (cytosol)

30. fatty-acid--CoA ligase (Iso-C15:0), EC 6.2.1.3
   ATP + CoA + fa3 → PPi + AMP + Iso-C15:0 CoA  (cytosol)

31. fatty-acid--CoA ligase (Iso-C16:0), EC 6.2.1.3
   ATP + CoA + fa6 → PPi + AMP + Iso-C16:0 CoA  (cytosol)

32. fatty-acid--CoA ligase (Iso-C17:0), EC 6.2.1.3
   ATP + CoA + fa11 → PPi + AMP + Iso-C17:0 CoA  (cytosol)

33. acyl coa transferase (c18:1(c9)), EC 6.2.1.3
   ATP + CoA + Oleate → PPi + H+ + AMP + cis-octadec-9-enoyl-coa  (cytosol)